AGORA2 Salmonella enterica subsp enterica serovar Typhi str P stx 12: Folate metabolism
Organism: Salmonella enterica subsp enterica serovar Typhi str P stx 12
28 reactions and 29 genes.

1. 4-amino-4-deoxychorismate synthase (ADCS), EC 2.6.1.85
   chorismate + L-glutamine -> 4-amino-4-deoxychorismate + L-glutamate  (cytosol)
   Genes: 1132507.4.1146_22.peg or 1132507.4.4324_21.peg

2. 4-aminobenzoate synthase (ADCL), EC 4.1.3.38
   4-amino-4-deoxychorismate -> 4-Aminobenzoate + H+ + Pyruvate  (cytosol)
   Genes: 1132507.4.1858.peg

3. dihydropteroate synthase (DHPS), EC 2.5.1.15
   2-Amino-4-hydroxy-6-hydroxymethyl-7,8-dihydropteridine + 4-Aminobenzoate -> Dihydropteroate + H2O  (cytosol)
   Genes: (STBHUCCB_RS16285 or WP_000764715.1) or WP_000445205.1

4. dihydrofolate synthase (DHFS), EC 6.3.2.12
   ATP + Dihydropteroate + L-glutamate -> ADP + 7,8-Dihydrofolate + H+ + phosphate  (cytosol)
   Genes: 1132507.4.547_11_19.peg

5. dihydrofolate reductase (DHFOR2), EC 1.5.1.3
   7,8-Dihydrofolate + NADP+ <-> Folate + NADPH  (cytosol)
   Genes: STBHUCCB_RS00445 or WP_000624378.1

6. Dihydrofolate Reductase (DHFR), EC 1.5.1.3
   7,8-Dihydrofolate + H+ + NADPH <-> NADP+ + 5,6,7,8-Tetrahydrofolate  (cytosol)
   Genes: 1132507.4.103_12.peg

7. 5-Formyltetrahydrofolate:L-glutamate N-formiminotransferase (5MTHFGLUNFT)
   5-formyltetrahydrofolate(2-) + L-glutamate <-> H+ + N-Formyl-L-glutamate + 5,6,7,8-Tetrahydrofolate  (cytosol)
   Genes: STBHUCCB_RS20830 or WP_001285161.1

8. TetrahydrofolateL-glutamate gamma-ligase (ADP-forming) (FPGS_tm), EC 6.3.2.17
   ATP + L-glutamate + 5,6,7,8-Tetrahydrofolate -> ADP + H+ + phosphate + Tetrahydrofolyl-[Glu](2)  (cytosol)
   Genes: 1132507.4.547_11_19.peg

9. Glutamate formiminotransferase (EC 2.1.2.5) @ Glutamate formyltransferase (GLUFORT)
   5-Formiminotetrahydrofolate + L-glutamate <-> N-Formimidoyl-L-glutamate + H+ + 5,6,7,8-Tetrahydrofolate  (cytosol)
   Genes: WP_001285161.1 or STBHUCCB_RS20830

10. Glycine Cleavage System (GLYCL), EC 2.1.2.10
   Glycine + NAD+ + 5,6,7,8-Tetrahydrofolate -> CO2 + 5,10-Methylenetetrahydrofolate + NADH + Ammonium  (cytosol)
   Genes: WP_000972986.1 or (STBHUCCB_RS01815 or WP_001028592.1)

11. methylenetetrahydrofolate reductase NADPH2 (METFR), EC 1.5.1.20
   5-Methyltetrahydrofolate + NADP+ <-> 2 H+ + 5,10-Methylenetetrahydrofolate + NADPH  (cytosol)
   Genes: WP_000007507.1 or STBHUCCB_RS17840

12. Methylenetetrahydrofolate Dehydrogenase (NADP) (MTHFD), EC 1.5.1.5
   5,10-Methylenetetrahydrofolate + NADP+ <-> 5,10-Methenyltetrahydrofolate + NADPH  (cytosol)
   Genes: STBHUCCB_RS11825 and STBHUCCB_RS11825

13. aminomethyltransferase (FOMETR)
   5-formyltetrahydrofolate(2-) + H+ <-> H2O + 5,10-Methenyltetrahydrofolate  (cytosol)
   Genes: WP_001028592.1 or STBHUCCB_RS01815

14. Methenyltetrahydrofolate Cyclohydrolase (MTHFC), EC 3.5.4.9
   H2O + 5,10-Methenyltetrahydrofolate <-> 10-Formyltetrahydrofolate + H+  (cytosol)
   Genes: STBHUCCB_RS11825 and STBHUCCB_RS11825

15. Folylpolyglutamate Synthetase (10Fthf) (FPGS7), EC 6.3.2.17
   10-Formyltetrahydrofolate + ATP + 4 L-glutamate -> 10-formyltetrahydrofolate-[Glu](5) + ADP + 3 H2O + H+ + phosphate  (cytosol)
   Genes: STBHUCCB_RS02535 and STBHUCCB_RS02535

16. formyltetrahydrofolate deformylase (FTHFD), EC 3.5.1.10
   10-Formyltetrahydrofolate + H2O -> Formate + H+ + 5,6,7,8-Tetrahydrofolate  (cytosol)
   Genes: STBHUCCB_RS08500 or WP_001191159.1

17. rxn03005 (THFHL)
   N2-Formyl-N1-(5-phospho-D-ribosyl)glycinamide + 2 H+ + 5,6,7,8-Tetrahydrofolate <-> N1-(5-Phospho-D-ribosyl)glycinamide + H2O + 5,10-Methenyltetrahydrofolate  (cytosol)
   Genes: WP_001028592.1 or STBHUCCB_RS01815

18. dihydropteroate synthase (FOLD3), EC 2.5.1.15
   2-Amino-4-hydroxy-6-hydroxymethyl-7,8-dihydropteridine diphosphate + 4-Aminobenzoate -> Dihydropteroate + Diphosphate  (cytosol)
   Genes: 1132507.4.3444.peg

19. Meso-diaminopimelate D-dehydrogenase (DAPMDH), EC 1.4.1.16
   meso-2,6-Diaminoheptanedioate + H2O + NADP+ <-> H+ + L-2-Amino-6-oxopimelate + NADPH + Ammonium  (cytosol)
   Genes: 1132507.4.3129.peg

20. Dihydroneopterin triphosphate pyrophosphatase (DNTPPA), EC 3.6.1.-
   7,8-dihydroneopterin 3-triphosphate(4-) + H2O -> Dihydroneopterin monophosphate + H+ + Diphosphate  (cytosol)

21. Dihydroneopterin monophosphate dephosphorylase (DNMPPA), EC 3.6.1.-
   Dihydroneopterin monophosphate + H2O -> Dihydroneopterin + phosphate  (cytosol)

22. dihydroneopterin aldolase (DHNPA), EC 4.1.2.25
   Dihydroneopterin -> 2-Amino-4-hydroxy-6-hydroxymethyl-7,8-dihydropteridine + glycolaldehyde  (cytosol)
   Genes: 1132507.4.3354_7.peg

23. 2-amino-4-hydroxy-6-hydroxymethyldihydropteridine diphosphokinase (HPPK), EC 2.7.6.3
   2-Amino-4-hydroxy-6-hydroxymethyl-7,8-dihydropteridine + ATP -> 2-Amino-4-hydroxy-6-hydroxymethyl-7,8-dihydropteridine diphosphate + AMP + H+  (cytosol)
   Genes: 1132507.4.213.peg

24. 5-Formethyltetrahydrofolate Cyclo-Ligase (FTHFCL), EC 6.3.3.2
   5-formyltetrahydrofolate(2-) + ATP -> ADP + 5,10-Methenyltetrahydrofolate + phosphate  (cytosol)
   Genes: (WP_014341478.1 or STBHUCCB_RS15095) or WP_001263738.1

25. GTP 7, 8-8, 9-Dihydrolase (r0120), EC 3.5.4.16
   GTP + H2O -> Formamidopyrimidine nucleoside triphosphate  (cytosol)
   Genes: STBHUCCB_RS03365

26. Formamidopyrimidine Nucleoside Triphosphate 7, 8-8, 9-Dihydrolase (r0775), EC 3.5.4.16
   Formamidopyrimidine nucleoside triphosphate + H2O -> 2,5-Diaminopyrimidine nucleoside triphosphate + Formate + H+  (cytosol)
   Genes: STBHUCCB_RS03365

27. GTP 7, 8-8, 9-Dihydrolase (r0777), EC 3.5.4.16
   2,5-Diaminopyrimidine nucleoside triphosphate -> 2,5-Diamino-6-(5-triphosphoryl-3,4-trihydroxy-2-oxopentyl)- amino-4-oxopyrimidine  (cytosol)
   Genes: STBHUCCB_RS03365

28. 2-Amino-4-Hydroxy-6- (Erythro-1, 2, 3-Trihydroxypropyl) Dihydropteridine Triphosphate 7, 8-8, 9-Dihydrolase (r0708), EC 3.5.4.16
   7,8-dihydroneopterin 3-triphosphate(4-) + H2O -> 2,5-Diamino-6-(5-triphosphoryl-3,4-trihydroxy-2-oxopentyl)- amino-4-oxopyrimidine  (cytosol)
   Genes: STBHUCCB_RS03365

Genes: STBHUCCB_RS20830, WP_001285161.1, 1132507.4.1858.peg, 1132507.4.1146_22.peg, 1132507.4.4324_21.peg, 1132507.4.3129.peg, STBHUCCB_RS00445, WP_000624378.1, 1132507.4.103_12.peg, 1132507.4.547_11_19.peg, 1132507.4.3354_7.peg, STBHUCCB_RS16285, WP_000764715.1, WP_000445205.1, 1132507.4.3444.peg, WP_001028592.1, STBHUCCB_RS01815, STBHUCCB_RS02535, WP_014341478.1, STBHUCCB_RS15095, WP_001263738.1, STBHUCCB_RS08500, WP_001191159.1, WP_000972986.1, 1132507.4.213.peg, WP_000007507.1, STBHUCCB_RS17840, STBHUCCB_RS11825, STBHUCCB_RS03365